Starch and sucrose metabolism in Gardnerella vaginalis JCP7275
Subsystem of 1261057.4 (emmamglass/Gardnerella_Pangenome), a genome-scale metabolic model of Gardnerella vaginalis JCP7275. It holds 13 reactions and 16 genes.
The model file names no subsystems; reactions are grouped by the subsystem or pathway that their identifiers have in BiGG, VMH, KEGG or MetaCyc, so a group may be only a fragment of its pathway.
Identifiers like gvg:HMPREF0421_20237 are KEGG genes, often of other species, which seem to stand in for this genome's matching genes.

1. Glycoside Hydrolase Family 77 Protein, Located In Cytosol (rxn34307_c), EC 2.4.1.25
   Maltose ⇌ D-Glucose + Amylose  (cytosol)
   Genes: gvg:HMPREF0421_20237 or gvg:HMPREF0421_21288

2. D-Glucoside glucohydrolase (rxn06403_c), EC 3.2.1.21
   D-Glucoside + H2O ⇌ ROH + D-Glucose  (cytosol)
   Genes: noa:BKM31_32915

3. 1,4-alpha-D-Glucan:orthophosphate alpha-D-glucosyltransferase (rxn31426_c), EC 2.4.1.1
   Glucose-1-phosphate + Amylose ⇌ Starch + Phosphate  (cytosol)
   Genes: gvg:HMPREF0421_20237 or gvg:HMPREF0421_20239 or gvg:HMPREF0421_21288 or gva:HMPREF0424_0610 or gvg:HMPREF0421_20150

4. R09995 (rxn16841_c)
   H2O + Starch ⇌ TRHL  (cytosol)
   Genes: gvg:HMPREF0421_20568

5. maltose glucohydrolase (rxn32595_c), EC 3.2.1.20
   H2O + Maltose ⇌ 2 ALPHA-D-GLUCOSE  (cytosol)
   Genes: ane:AN27039_2097 or bfr:BF1397

6. R06088 (rxn28256_c), EC 3.2.1.20, 3.2.1.26, 3.2.1.48
   H2O + Sucrose ⇌ FRUCTOSE + ALPHA-D-GLUCOSE  (cytosol)
   Genes: ane:AN27039_2097 or bfr:BF1397

7. Isomaltose 6-alpha-D-glucanohydrolase (rxn15233_c), EC 3.2.1.10
   Brachiose + H2O ⇌ beta-D-Glucose + ALPHA-D-GLUCOSE  (cytosol)
   Genes: gvg:HMPREF0421_20204

8. Cellobiose Glucohydrolase (rxn33580_c), EC 3.2.1.21
   CELB + H2O ⇌ 2 beta-D-Glucose  (cytosol)
   Genes: noa:BKM31_32915

9. Hexokinase (rxn38344_c), EC 2.7.1.1, 2.7.1.4
   ATP + FRUCTOSE ⇌ ADP + H+ + 6-O-phosphonato-beta-D-fructofuranose  (cytosol)
   Genes: gvg:HMPREF0421_21188

10. Cyclomaltodextrin dextrin-hydrolase (decyclizing) (rxn06316_c), EC 3.2.1.54
   Cyclomaltodextrin + H2O ⇌ Maltodextrin  (cytosol)
   Genes: gvg:HMPREF0421_20224 or gvh:HMPREF9231_0650

11. D-xylose xylohydrolase (rxn15194_c), EC 3.2.1.37
   H2O → beta-D-Xylose  (cytosol)
   Genes: fgi:OP10G_0907 or hol:HORIV_58920

12. beta-D-Glucose 1-phosphate 1,6-phosphomutase (rxn01967_c), EC 5.4.2.6
   beta-D-Glucose 1-phosphate ⇌ beta-D-Glucose 6-phosphate  (cytosol)
   Genes: aarg:Aargi30884_05980

13. 1,4-alpha-D-glucan glucohydrolase (rxn37973_c), EC 3.2.1.21, 3.2.1.3
   H2O → beta-D-Glucose  (cytosol)
   Genes: noa:BKM31_32915